Cardiolipin Biosynthesis CL(a-13:0/i-16:0/i-21:0/i-18:0) (SMP0046826, PW047732)

Organism: Homo sapiens
Category: Disease

Summary:
Cardiolipin (CL) is an important component of the inner mitochondrial membrane where it constitutes about 20% of the total lipid composition. It is essential for the optimal function of numerous enzymes that are involved in mitochondrial energy metabolism. (Wikipedia) Cardiolipin biosynthesis occurs mainly in the mitochondria, but there also exists an alternative synthesis route for CDP-diacylglycerol that takes place in the endoplasmic reticulum. This second route may supplement this pathway. All membrane-localized enzymes are coloured dark green in the image. First, dihydroxyacetone phosphate (or glycerone phosphate) from glycolysis is used by the cytosolic enzyme glycerol-3-phosphate dehydrogenase [NAD(+)] to synthesize sn-glycerol 3-phosphate. Second, the mitochondrial outer membrane enzyme glycerol-3-phosphate acyltransferase esterifies an acyl-group to the sn-1 position of sn-glycerol 3-phosphate to form 1-acyl-sn-glycerol 3-phosphate (lysophosphatidic acid or LPA). Third, the enzyme 1-acyl-sn-glycerol-3-phosphate acyltransferase converts LPA into phosphatidic acid (PA or 1,2-diacyl-sn-glycerol 3-phosphate) by esterifying an acyl-group to the sn-2 position of the glycerol backbone. PA is then transferred to the inner mitochondrial membrane to continue cardiolipin synthesis. Fourth, magnesium-dependent phosphatidate cytidylyltransferase catalyzes the conversion of PA into CDP-diacylglycerol. Fifth, CDP-diacylglycerol--glycerol-3-phosphate 3-phosphatidyltransferase synthesizes phosphatidylglycerophosphate (PGP). Sixth, phosphatidylglycerophosphatase and protein-tyrosine phosphatase dephosphorylates PGP to form phosphatidylglycerol (PG). Last, cardiolipin synthase catalyzes the synthesis of cardiolipin by transferring a phosphatidyl group from a second CDP-diacylglycerol to PG. It requires a divalent metal cation cofactor. Newly synthesized cardiolipins undergo remodeling, a process carried out by the enzyme tafazzin. A mutated tafazzin gene disrupts this post-synthetic remodeling and causes Barth syndrome (BTHS), an X-linked human disease (PMID: 16973164). BTHS patients seem to lack acyl specificity and consequently, many potential cardiolipin species can exist (PMID: 16226238).

Proteins:
Phosphatidate cytidylyltransferase 2 (CDS2, O95674); Cardiolipin synthase (CRLS1, Q9UJA2); CDP-diacylglycerol--glycerol-3-phosphate 3-phosphatidyltransferase, mitochondrial (PGS1, Q32NB8); Glycerol-3-phosphate acyltransferase 1, mitochondrial (GPAM, Q9HCL2); Glycerol-3-phosphate dehydrogenase [NAD(+)], cytoplasmic (GPD1, P21695); Phosphatidylglycerophosphatase and protein-tyrosine phosphatase 1 (PTPMT1, Q8WUK0); 1-acyl-sn-glycerol-3-phosphate acyltransferase epsilon (AGPAT5, Q9NUQ2)

Metabolites:
Anteisotridecanoyl-CoA; CDP-DG(a-13:0/i-16:0); CDP-DG(i-21:0/i-18:0); CL(a-13:0/i-16:0/i-21:0/i-18:0); Coenzyme A; Cytidine monophosphate; Cytidine triphosphate; Dihydroxyacetone phosphate; Glycerol 3-phosphate; Hydrogen Ion; Isohexadecanoyl-CoA; LPA(a-13:0/0:0); NAD; NADH; PA(a-13:0/i-16:0); PG(a-13:0/i-16:0); PGP(a-13:0/i-16:0); Phosphate; Pyrophosphate; Water

Reactions:
1. NADH + Dihydroxyacetone phosphate + Hydrogen Ion => NAD + Glycerol 3-phosphate; catalyst: Glycerol-3-phosphate dehydrogenase [NAD(+)], cytoplasmic (GPD1)
2. Anteisotridecanoyl-CoA + Glycerol 3-phosphate => Coenzyme A + LPA(a-13:0/0:0); catalyst: Glycerol-3-phosphate acyltransferase 1, mitochondrial (GPAM)
3. Isohexadecanoyl-CoA + LPA(a-13:0/0:0) => Coenzyme A + PA(a-13:0/i-16:0); catalyst: 1-acyl-sn-glycerol-3-phosphate acyltransferase epsilon (AGPAT5)
4. Cytidine triphosphate + PA(a-13:0/i-16:0) => CDP-DG(a-13:0/i-16:0) + Pyrophosphate; catalyst: Phosphatidate cytidylyltransferase 2 (CDS2); EC 2.7.7.41
5. CDP-DG(a-13:0/i-16:0) + Glycerol 3-phosphate => Cytidine monophosphate + PGP(a-13:0/i-16:0); catalyst: CDP-diacylglycerol--glycerol-3-phosphate 3-phosphatidyltransferase, mitochondrial (PGS1); EC 2.7.8.5
6. Water + PGP(a-13:0/i-16:0) => Phosphate + PG(a-13:0/i-16:0); catalyst: Phosphatidylglycerophosphatase and protein-tyrosine phosphatase 1 (PTPMT1)
7. PG(a-13:0/i-16:0) + CDP-DG(i-21:0/i-18:0) => Cytidine monophosphate + CL(a-13:0/i-16:0/i-21:0/i-18:0); catalyst: Cardiolipin synthase (CRLS1)

Linked pathways:
Glycolysis via Dihydroxyacetone phosphate

References:
PMID 16678169, PMID 21173190, PMID 22409430, PMID 18238778, PMID 16460752, PMID 24549054, PMID 7772607, PMID 14702039, PMID 17974005